C_acetobutylicum (DriesClose/Validation-PaRMMoSaHN): adenine and adenosine salvage V
Organism: an organism or community that the file does not name
13 reactions and 3 genes.

reaction | equation | compartment | EC | gene rule | PMID
Adenosine aminohydrolase | H2O + H+ + Adenosine -> NH3 + Inosine | cytosol | 3.5.4.4 | BCPNCO_15355 | -
inosine:phosphate alpha-D-ribosyltransferase | Phosphate + Inosine <-> Ribose 1-phosphate + HYXN | cytosol | 2.4.2.1 | BCPNCO_10610 | -
Deoxyinosine:orthophosphate ribosyltransferase | Phosphate + Deoxyinosine <-> HYXN + deoxyribose-1-phosphate | cytosol | 2.4.2.2, 2.4.2.4 | BCPNCO_08025 or BCPNCO_10610 | -
Deoxyguanosine:orthophosphate ribosyltransferase | Phosphate + Deoxyguanosine <-> Guanine + deoxyribose-1-phosphate | cytosol | 2.4.2.2, 2.4.2.4 | BCPNCO_08025 or BCPNCO_10610 | -
guanosine:phosphate alpha-D-ribosyltransferase | Phosphate + Guanosine <-> Ribose 1-phosphate + Guanine | cytosol | 2.4.2.1 | BCPNCO_10610 | -
Adenosine:phosphate alpha-D-ribosyltransferase | Phosphate + Adenosine <-> Adenine + Ribose 1-phosphate | cytosol | 2.4.2.1 | BCPNCO_10610 | -
Deoxyadenosine:orthophosphate ribosyltransferase | Phosphate + Deoxyadenosine <-> Adenine + deoxyribose-1-phosphate | cytosol | 2.4.2.1 | BCPNCO_10610 | -
deoxyuridine:orthophosphate 2-deoxy-D-ribosyltransferase | Phosphate + Deoxyuridine <-> Uracil + deoxyribose-1-phosphate | cytosol | 2.4.2.2, 2.4.2.4 | BCPNCO_08025 or BCPNCO_10610 | -
purine-nucleoside:phosphate ribosyltransferase | Phosphate + Nebularine <-> Ribose 1-phosphate + Purine | cytosol | 2.4.2.1 | BCPNCO_10610 | -
N-Ribosylnicotinamide:orthophosphate ribosyltransferase | Phosphate + N-Ribosylnicotinamide -> H+ + Nicotinamide + Ribose 1-phosphate | cytosol | 2.4.2.1 | BCPNCO_10610 | -
Nicotinate D-ribonucleoside:orthophosphate ribosyltransferase | Phosphate + Nicotinate D-ribonucleoside -> H+ + Ribose 1-phosphate + Niacin | cytosol | 2.4.2.1 | BCPNCO_10610 | -
Xanthosine:orthophosphate ribosyltransferase | Phosphate + Xanthosine -> Ribose 1-phosphate + XAN | cytosol | 2.4.2.1 | BCPNCO_10610 | -
Deoxyadenosine aminohydrolase | H2O + H+ + Deoxyadenosine -> NH3 + Deoxyinosine | cytosol | 3.5.4.4 | BCPNCO_15355 | -